Arginine and proline metabolism in Rhodobacter sphaeroides (strain ATCC 17029 / ATH 2.4.9)
Subsystem of Path2Models BMID000000141445, a genome-scale metabolic model of Rhodobacter sphaeroides (strain ATCC 17029 / ATH 2.4.9). It holds 63 reactions and 92 genes.
The model assigns no subsystems; reactions are grouped by the KEGG pathway of their KEGG reaction, so a group may be only a fragment of its pathway. Arrows are two-way because the pipeline did not curate directions.

- H(+) + L-glutamine zwitterion + ADP + phosphate <=> NH4(+) + ATP + L-glutamate in the intracellular. L-Glutamate:ammonia ligase (ADP-forming) (EC 6.3.1.2), encoded by Rsph17029_0219 or Rsph17029_0993 or Rsph17029_1780 or Rsph17029_2019 or Rsph17029_2031 or MetaCyc_GHC8_226_MONOMER or MetaCyc_GHC8_1012_MONOMER or MetaCyc_GHC8_1810_MONOMER or MetaCyc_GHC8_2052_MONOMER or MetaCyc_GHC8_2064_MONOMER.
- H2O + NAD(+) + L-glutamate <=> H(+) + NADH(2-) + NH4(+) + 2-oxoglutarate in the intracellular. L-glutamate:NAD+ oxidoreductase (deaminating) (EC 1.4.1.2, 1.4.1.3, 1.4.1.4), encoded by Rsph17029_2051 or Rsph17029_1822 or Rsph17029_2422 or Rsph17029_2807 or Rsph17029_2810 or Rsph17029_3084.
- H2O + NADP(+) + L-glutamate <=> H(+) + NH4(+) + 2-oxoglutarate + NADPH in the intracellular. L-Glutamate:NADP+ oxidoreductase (deaminating) (EC 1.4.1.13, 1.4.1.2, 1.4.1.3, 1.4.1.4), encoded by Rsph17029_2051 or Rsph17029_1822 or Rsph17029_2422 or Rsph17029_2807 or Rsph17029_2810 or Rsph17029_3084 or MetaCyc_GHC8_1852_MONOMER.
- 2-oxoglutarate + N(2)-acetyl-L-ornithine zwitterion <=> 2-acetamido-5-oxopentanoate + L-glutamate in the intracellular. N2-Acetyl-L-ornithine:2-oxoglutarate aminotransferase (EC 2.6.1.11), encoded by Rsph17029_0718 or MetaCyc_GHC8_732_MONOMER.
- H(+) + N-acetyl-L-gamma-glutamyl phosphate(3-) + NADPH <=> 2-acetamido-5-oxopentanoate + NADP(+) + phosphate in the intracellular. N-acetyl-L-glutamate-5-semialdehyde:NADP+ 5-oxidoreductase (phosphrylating) (EC 1.2.1.38), encoded by Rsph17029_1592 or MetaCyc_GHC8_1617_MONOMER.
- 2 H2O + (S)-1-pyrroline-5-carboxylate + NADP(+) <=> H(+) + NADPH + L-glutamate in the intracellular. (S)-1-pyrroline-5-carboxylate:NADP+ oxidoreductase (EC 1.5.1.12), encoded by Rsph17029_0838 or MetaCyc_GHC8_855_MONOMER.
- 2 H2O + (S)-1-pyrroline-5-carboxylate + NAD(+) <=> H(+) + NADH(2-) + L-glutamate in the intracellular. (S)-1-pyrroline-5-carboxylate:NAD+ oxidoreductase (EC 1.5.1.-, 1.5.1.12), encoded by Rsph17029_0838.
- H(+) + CoA + N-acetyl-L-glutamate(2-) <=> acetyl-CoA(4-) + L-glutamate in the intracellular. acetyl-CoA:L-glutamate N-acetyltransferase (EC 2.1.4.1, 2.3.1.1), encoded by Rsph17029_2829 or MetaCyc_GHC8_2873_MONOMER.
- L-ornithinium(1+) + N-acetyl-L-glutamate(2-) <=> N(2)-acetyl-L-ornithine zwitterion + L-glutamate in the intracellular. N2-Acetyl-L-ornithine:L-glutamate N-acetyltransferase (EC 2.3.1.35), encoded by Rsph17029_2829 or Rsph17029_1880 or MetaCyc_GHC8_2873_MONOMER.
- H2O + N(2)-acetyl-L-ornithine zwitterion <=> L-ornithinium(1+) + acetate in the intracellular. N2-Acetyl-L-ornithine amidohydrolase (EC 3.5.1.14, 3.5.1.16), encoded by Rsph17029_1880 or Rsph17029_2829 or MetaCyc_GHC8_1913_MONOMER.
- H2O + L-argininium(1+) <=> L-ornithinium(1+) + urea in the intracellular. L-Arginine amidinohydrolase (EC 3.5.3.1), encoded by Rsph17029_1289 or MetaCyc_GHC8_1310_MONOMER.
- H(+) + L-ornithinium(1+) <=> putrescine + CO(2) in the intracellular. L-ornithine carboxy-lyase (putrescine-forming) (EC 4.1.1.17), encoded by Rsph17029_0701.
- 2 H(+) + urea + H2O <=> CO(2) + 2 NH4(+) in the intracellular. Urea amidohydrolase (EC 3.5.1.5), encoded by Rsph17029_1950 or Rsph17029_1953 or Rsph17029_1954 or MetaCyc_GHC8_1983_MONOMER or MetaCyc_GHC8_1986_MONOMER or MetaCyc_GHC8_1987_MONOMER.
- H(+) + carboxyspermidine <=> spermidine(3+) + CO(2) in the intracellular. carboxyspermidine carboxy-lyase (spermidine-forming) (EC 4.1.1.-, 4.1.1.96), encoded by Rsph17029_0125.
- H(+) + carboxynorspermidine <=> CO(2) + bis(3-azaniumylpropyl)azanium in the intracellular. carboxynorspermidine carboxy-lyase (norspermidine-forming) (EC 4.1.1.-, 4.1.1.96), encoded by Rsph17029_0125 or MetaCyc_GHC8_131_MONOMER.
- 2 H(+) + carbamoyl phosphate(2-) + ADP <=> CO(2) + NH4(+) + ATP in the intracellular. ATP:carbamate phosphotransferase (EC 2.7.2.2), no gene assigned.
- 3 H(+) + urea-1-carboxylate + H2O <=> 2 CO(2) + 2 NH4(+) in the intracellular. urea-1-carboxylate amidohydrolase (EC 3.5.1.54), encoded by MetaCyc_GHC8_3140_MONOMER.
- H(+) + L-argininium(1+) <=> CO(2) + agmatinium(2+) in the intracellular. L-arginine carboxy-lyase (agmatine-forming) (EC 4.1.1.19), no gene assigned.
- H2O + agmatinium(2+) <=> urea + putrescine in the intracellular. Agmatine amidinohydrolase (EC 3.5.3.11), encoded by Rsph17029_1554 or Rsph17029_3474 or MetaCyc_GHC8_3521_MONOMER or MetaCyc_GHC8_1578_MONOMER.
- H2O + creatine zwitterion <=> urea + sarcosine in the intracellular. Creatine amidinohydrolase (EC 3.5.3.3), encoded by Rsph17029_0398 or MetaCyc_GHC8_3134_MONOMER.
- 3 H(+) + carbamoyl phosphate(2-) + 2 ADP + phosphate <=> CO(2) + NH4(+) + H2O + 2 ATP in the intracellular. Carbon-dioxide:ammonia ligase (ADP-forming,carbamate-phosphorylating) (EC 6.3.4.16), encoded by MetaCyc_GHC8_882_MONOMER or MetaCyc_GHC8_1191_MONOMER.
- 2 H(+) + N(2)-(3-carboxylatopropionyl)-L-arginine(1-) + 2 H2O <=> N(2)-succinyl-L-ornithinate(1-) + CO(2) + 2 NH4(+) in the intracellular. N2-succinyl-L-arginine iminohydrolase (decarboxylating) (EC 2.6.1.69, 3.5.3.23), no gene assigned.
- H2O + 4-guanidiniumylbutanamide(1+) <=> 4-guanidinobutanoic acid zwitterion + NH4(+) in the intracellular. 4-Guanidinobutanamide amidohydrolase (EC 3.5.1.4), encoded by Rsph17029_1064 or Rsph17029_3170 or MetaCyc_GHC8_3060_MONOMER or MetaCyc_GHC8_149_MONOMER or MetaCyc_GHC8_3215_MONOMER or MetaCyc_GHC8_1084_MONOMER.
- gamma-L-glutamylputrescinium(1+) + H2O + dioxygen <=> gamma-glutamyl-gamma-aminobutyraldehyde + NH4(+) + hydrogen peroxide in the intracellular. R07415 (EC 1.4.3.-), encoded by Rsph17029_2032.
- H(+) + H(+) + NADH(2-) + 4-(L-gamma-glutamylamino)butanoate <=> gamma-glutamyl-gamma-aminobutyraldehyde + H2O + NAD(+) in the intracellular. R07417 (EC 1.2.1.-), encoded by Rsph17029_3176.
- 2 H(+) + 4-(L-gamma-glutamylamino)butanoate + NADPH <=> gamma-glutamyl-gamma-aminobutyraldehyde + H2O + NADP(+) in the intracellular. R07418 (EC 1.2.1.-), encoded by Rsph17029_3176.
- 2 H(+) + (S)-1-pyrroline-5-carboxylate + NADPH <=> L-proline + NADP(+) in the intracellular. L-Proline:NADP+ 5-oxidoreductase (EC 1.5.1.2), encoded by Rsph17029_3009 or Rsph17029_0838 or MetaCyc_GHC8_3053_MONOMER.
- H(+) + H(+) + NADPH + 1-pyrroline-3-hydroxy-5-carboxylate <=> NADP(+) + trans-4-hydroxy-L-proline zwitterion in the intracellular. trans-4-Hydroxy-L-proline:NADP+ 5-oxidoreductase (EC 1.5.1.12, 1.5.1.2), encoded by Rsph17029_3009.
- H(+) + H(+) + NADH(2-) + 1-pyrroline-3-hydroxy-5-carboxylate <=> NAD(+) + trans-4-hydroxy-L-proline zwitterion in the intracellular. trans-4-Hydroxy-L-proline:NAD+ 5-oxidoreductase (EC 1.5.1.12, 1.5.1.2), encoded by Rsph17029_3009.
- H(+) + FADH2 + 1-pyrroline-3-hydroxy-5-carboxylate <=> trans-4-hydroxy-L-proline zwitterion + FAD in the intracellular. trans-4-Hydroxy-L-proline:(acceptor) oxidoreductase (EC 1.5.-.-, 1.5.1.12, 1.5.99.8), encoded by Rsph17029_3009.
- H(+) + H(+) + NADH(2-) + (S)-1-pyrroline-5-carboxylate <=> L-proline + NAD(+) in the intracellular. L-Proline:NAD+ 5-oxidoreductase (EC 1.5.1.2, 1.5.99.8), encoded by Rsph17029_3009 or Rsph17029_0838.
- 2 H2O + NAD(+) + 1-pyrroline-3-hydroxy-5-carboxylate <=> H(+) + NADH(2-) + 4-hydroxy-L-glutamate(1-) in the intracellular. L-1-Pyrroline-3-hydroxy-5-carboxylate:NAD+ oxidoreductase (EC 1.5.1.-, 1.5.1.12), encoded by Rsph17029_0838 or MetaCyc_GHC8_855_MONOMER.
- 2 H2O + NADP(+) + 1-pyrroline-3-hydroxy-5-carboxylate <=> H(+) + 4-hydroxy-L-glutamate(1-) + NADPH in the intracellular. L-1-Pyrroline-3-hydroxy-5-carboxylate:NADP+ oxidoreductase (EC 1.5.1.12), encoded by Rsph17029_0838.
- H2O + L-4-hydroxyglutamate semialdehyde + NAD(+) <=> 2 H(+) + NADH(2-) + 4-hydroxy-L-glutamate(1-) in the intracellular. L-erythro-4-Hydroxyglutamate:NAD+ oxidoreductase (EC 1.5.1.12, 1.5.99.8), encoded by Rsph17029_0838.
- 2-oxoglutarate + 4-hydroxy-L-glutamate(1-) <=> L-glutamate + D-4-hydroxy-2-oxoglutarate in the intracellular. L-erythro-4-hydroxyglutamate:2-oxoglutarate aminotransferase (EC 2.6.1.1, 2.6.1.23), encoded by Rsph17029_2422 or Rsph17029_3084 or Rsph17029_0414 or Rsph17029_3100.
- 4-hydroxy-L-glutamate(1-) + oxaloacetate <=> D-4-hydroxy-2-oxoglutarate + D-aspartate(1-) in the intracellular. D-Aspartate:2-oxoglutarate aminotransferase (EC 2.6.1.21), encoded by Rsph17029_0414 or Rsph17029_3100 or Rsph17029_2422 or Rsph17029_3084.
- pyruvate + glyoxylate <=> D-4-hydroxy-2-oxoglutarate in the intracellular. D-4-Hydroxy-2-oxoglutarate glyoxylate-lyase (EC 4.1.1.3, 4.1.2.14, 4.1.3.16), encoded by Rsph17029_1302.
- H2O + L-glutamic 5-semialdehyde zwitterion + NAD(+) <=> 2 H(+) + NADH(2-) + L-glutamate in the intracellular. L-Glutamate 5-semialdehyde:NAD+ oxidoreductase (EC 1.5.1.12), encoded by Rsph17029_0838.
- ATP + L-glutamate <=> L-gamma-glutamyl phosphate(2-) + ADP in the intracellular. ATP:L-glutamate 5-phosphotransferase (EC 2.7.2.11), encoded by Rsph17029_3515 or MetaCyc_GHC8_3570_MONOMER.
- H(+) + L-gamma-glutamyl phosphate(2-) + NADPH <=> L-glutamic 5-semialdehyde zwitterion + NADP(+) + phosphate in the intracellular. L-glutamate-5-semialdehyde:NADP+ 5-oxidoreductase (phosphorylating) (EC 1.2.1.41), encoded by Rsph17029_3516 or MetaCyc_GHC8_3571_MONOMER.
- H(+) + H2O + (S)-1-pyrroline-5-carboxylate <=> L-glutamic 5-semialdehyde zwitterion in the intracellular. R03314, no gene assigned.
- H2O + 4-ammoniobutanal + NADP(+) <=> 2 H(+) + 4-aminobutanoate + NADPH in the intracellular. 4-Aminobutyraldehyde:NAD+ oxidoreductase (EC 1.2.1.3), encoded by Rsph17029_0157 or Rsph17029_2952.
- H2O + 4-ammoniobutanal + NAD(+) <=> 2 H(+) + NADH(2-) + 4-aminobutanoate in the intracellular. 4-aminobutanal:NAD+ 1-oxidoreductase (EC 1.2.1.-, 1.2.1.19, 1.2.1.3), encoded by Rsph17029_0157 or Rsph17029_2952.
- 2 H(+) + NADH(2-) + 4-acetamidobutanoate <=> 4-acetamidobutanal + H2O + NAD(+) in the intracellular. N4-Acetylaminobutanal:NAD+ oxidoreductase (EC 1.2.1.3), encoded by Rsph17029_0157 or Rsph17029_2952 or MetaCyc_GHC8_3441_MONOMER or MetaCyc_GHC8_163_MONOMER or MetaCyc_GHC8_1011_MONOMER or MetaCyc_GHC8_1052_MONOMER or MetaCyc_GHC8_2996_MONOMER.
- 2 H(+) + NADH(2-) + N-(3-carboxylatopropanoyl)-L-glutamate(3-) <=> N-succinyl-L-glutamic 5-semialdehyde(2-) + H2O + NAD(+) in the intracellular. N-succinyl-L-glutamate 5-semialdehyde:NAD+ oxidoreductase (EC 1.2.1.71), encoded by MetaCyc_GHC8_3441_MONOMER or MetaCyc_GHC8_163_MONOMER or MetaCyc_GHC8_1011_MONOMER or MetaCyc_GHC8_1052_MONOMER or MetaCyc_GHC8_2996_MONOMER.
- N(2)-succinyl-L-ornithinate(1-) + 2-oxoglutarate <=> N-succinyl-L-glutamic 5-semialdehyde(2-) + L-glutamate in the intracellular. N2-succinyl-L-ornithine:2-oxoglutarate 5-aminotransferase (EC 2.6.1.81), encoded by MetaCyc_GHC8_732_MONOMER.
- H2O + L-glutamine zwitterion <=> NH4(+) + L-glutamate in the intracellular. L-Glutamine amidohydrolase (EC 1.4.1.13, 1.4.7.1, 3.5.1.2, 3.5.1.38, 4.3.3.6, 6.3.5.4, 6.3.5.5), encoded by Rsph17029_0219 or Rsph17029_0993 or Rsph17029_1780 or Rsph17029_2019 or Rsph17029_2031 or MetaCyc_GHC8_882_MONOMER or MetaCyc_GHC8_1191_MONOMER or MetaCyc_GHC8_1236_MONOMER or MetaCyc_GHC8_535_MONOMER or MetaCyc_GHC8_1852_MONOMER or MetaCyc_GHC8_2514_MONOMER or MetaCyc_GHC8_2850_MONOMER.
- succinate(2-) + L-glutamate <=> N-(3-carboxylatopropanoyl)-L-glutamate(3-) + H2O in the intracellular. N-succinyl-L-glutamate amidohydrolase (EC 3.5.1.96), encoded by MetaCyc_GHC8_4223_MONOMER.
- L-ornithinium(1+) <=> L-proline + NH4(+) in the intracellular. L-ornithine ammonia-lyase (cyclizing; L-proline-forming) (EC 4.3.1.12), encoded by Rsph17029_2513 or MetaCyc_GHC8_2552_MONOMER.
- H(+) + creatinine + H2O <=> NH4(+) + N-methylhydantoin in the intracellular. Creatinine iminohydrolase (EC 3.5.4.1, 3.5.4.21), encoded by Rsph17029_1985.
- 2 H(+) + N-carbamoylsarcosinate + ADP + phosphate <=> N-methylhydantoin + 2 H2O + ATP in the intracellular. N-Methylimidazolidine-2,4-dione amidohydrolase (ATP-hydrolysing) (EC 3.5.2.14), encoded by Rsph17029_2292 or Rsph17029_2293.
- H(+) + AH2 + (S)-1-pyrroline-5-carboxylate <=> L-proline + an oxidized electron acceptor in the intracellular. L-proline:(acceptor) oxidoreductase (EC 1.5.99.8), encoded by Rsph17029_0838 or Rsph17029_3009.
- H2O + a peptide <=> L-proline + a peptide in the intracellular. R00135 (EC 3.4.11.5), encoded by Rsph17029_2836.
- D-proline zwitterion <=> L-proline in the intracellular. proline racemase (EC 5.1.1.4), encoded by Rsph17029_3164 or MetaCyc_GHC8_3209_MONOMER.
- H(+) + 2 H2O + 2 L-citrulline zwitterion + 2 nitric oxide + NADP(+) <=> 2 H(+) + 2 N(omega)-hydroxyarginine + 2 dioxygen + NADPH in the intracellular. N-(omega)-Hydroxyarginine,NADPH:oxygen oxidoreductase (nitric-oxide-forming) (EC 1.14.13.165, 1.14.13.39), encoded by MetaCyc_GHC8_1029_MONOMER.
- H(+) + dioxygen + NADPH + L-argininium(1+) <=> H(+) + N(omega)-hydroxyarginine + H2O + NADP(+) in the intracellular. L-Arginine,NADPH:oxygen oxidoreductase (N-(omega)-hydroxyarginine-forming) (EC 1.14.13.165, 1.14.13.39), encoded by MetaCyc_GHC8_1029_MONOMER.
- 4 H2O + 2 L-citrulline zwitterion + 2 nitric oxide + 3 NADP(+) <=> H(+) + 4 dioxygen + 3 NADPH + 2 L-argininium(1+) in the intracellular. L-Arginine,NADPH:oxygen oxidoreductase (nitric-oxide-forming) (EC 1.14.13.165, 1.14.13.39), encoded by MetaCyc_GHC8_1029_MONOMER.
- L-argininium(1+) + fumarate(2-) <=> (N(omega)-L-arginino)succinate(1-) in the intracellular. 2-(Nomega-L-arginino)succinate arginine-lyase (fumarate-forming) (EC 4.3.2.1), encoded by Rsph17029_2381 or MetaCyc_GHC8_2419_MONOMER.
- H(+) + diphosphate(3-) + AMP + (N(omega)-L-arginino)succinate(1-) <=> L-citrulline zwitterion + ATP + L-aspartate(1-) in the intracellular. L-Citrulline:L-aspartate ligase (AMP-forming) (EC 6.3.4.5), encoded by Rsph17029_2873 or MetaCyc_GHC8_2917_MONOMER.
- H2O + N-acetyl-L-citrullinate <=> L-citrulline zwitterion + acetate in the intracellular. N-acetyl-L-citrulline amidohydrolase (EC 3.5.1.16, 3.5.1.-), encoded by Rsph17029_1880 or MetaCyc_GHC8_1913_MONOMER.
- H(+) + L-citrulline zwitterion + phosphate <=> L-ornithinium(1+) + carbamoyl phosphate(2-) in the intracellular. Carbamoyl-phosphate:L-ornithine carbamoyltransferase (EC 2.1.3.3), encoded by MetaCyc_GHC8_733_MONOMER.
- ATP + N-acetyl-L-glutamate(2-) <=> N-acetyl-L-gamma-glutamyl phosphate(3-) + ADP in the intracellular. ATP:N-acetyl-L-glutamate 5-phosphotransferase (EC 2.7.2.8), encoded by Rsph17029_2729 or MetaCyc_GHC8_2772_MONOMER.
- creatinine + H2O <=> creatine zwitterion in the intracellular. Creatinine amidohydrolase (EC 3.5.2.10), no gene assigned.

Genes: Rsph17029_1950, Rsph17029_1953, Rsph17029_1954, MetaCyc_GHC8_1983_MONOMER, MetaCyc_GHC8_1986_MONOMER, MetaCyc_GHC8_1987_MONOMER, Rsph17029_2873, MetaCyc_GHC8_2917_MONOMER, Rsph17029_2381, MetaCyc_GHC8_2419_MONOMER, Rsph17029_2051, Rsph17029_1822, Rsph17029_2422, Rsph17029_2807, Rsph17029_2810, Rsph17029_3084, MetaCyc_GHC8_1852_MONOMER, Rsph17029_0219, Rsph17029_0993, Rsph17029_1780, Rsph17029_2019, Rsph17029_2031, MetaCyc_GHC8_226_MONOMER, MetaCyc_GHC8_1012_MONOMER, MetaCyc_GHC8_1810_MONOMER, MetaCyc_GHC8_2052_MONOMER, MetaCyc_GHC8_2064_MONOMER, Rsph17029_0838, MetaCyc_GHC8_855_MONOMER, Rsph17029_0398, MetaCyc_GHC8_3134_MONOMER, Rsph17029_1289, MetaCyc_GHC8_1310_MONOMER, Rsph17029_2829, MetaCyc_GHC8_2873_MONOMER, Rsph17029_2729, MetaCyc_GHC8_2772_MONOMER, Rsph17029_1592, MetaCyc_GHC8_1617_MONOMER, Rsph17029_0718, MetaCyc_GHC8_732_MONOMER, Rsph17029_1880, MetaCyc_GHC8_1913_MONOMER, Rsph17029_3009, MetaCyc_GHC8_3053_MONOMER, Rsph17029_2836, Rsph17029_3164, MetaCyc_GHC8_3209_MONOMER, Rsph17029_0414, Rsph17029_3100, Rsph17029_1302, Rsph17029_2292, Rsph17029_2293, Rsph17029_1064, Rsph17029_3170, MetaCyc_GHC8_3060_MONOMER, MetaCyc_GHC8_149_MONOMER, MetaCyc_GHC8_3215_MONOMER, MetaCyc_GHC8_1084_MONOMER, Rsph17029_1554, Rsph17029_3474, MetaCyc_GHC8_3521_MONOMER, MetaCyc_GHC8_1578_MONOMER, Rsph17029_0701, Rsph17029_3515, MetaCyc_GHC8_3570_MONOMER, Rsph17029_3516, MetaCyc_GHC8_3571_MONOMER, Rsph17029_2032, Rsph17029_3176, Rsph17029_0157, Rsph17029_2952, MetaCyc_GHC8_3441_MONOMER, MetaCyc_GHC8_163_MONOMER, MetaCyc_GHC8_1011_MONOMER, MetaCyc_GHC8_1052_MONOMER, MetaCyc_GHC8_2996_MONOMER, Rsph17029_2513, MetaCyc_GHC8_2552_MONOMER, Rsph17029_1985, Rsph17029_0125, MetaCyc_GHC8_131_MONOMER, MetaCyc_GHC8_882_MONOMER, MetaCyc_GHC8_1191_MONOMER, MetaCyc_GHC8_1236_MONOMER, MetaCyc_GHC8_535_MONOMER, MetaCyc_GHC8_2514_MONOMER, MetaCyc_GHC8_2850_MONOMER, MetaCyc_GHC8_733_MONOMER, MetaCyc_GHC8_3140_MONOMER, MetaCyc_GHC8_4223_MONOMER, MetaCyc_GHC8_1029_MONOMER